One subsystem of Diaphorobacter-nitroreducens (paromita98/RECONSTRUCTION-OF-GENOME-SCALE-METABOLIC-MODEL), a genome-scale metabolic model of Diaphorobacter nitroreducens: 5 reactions and 2 genes.

- 2 S-Adenosyl-L-methionine + UroporphyrinogenIII <-> H+ + 2 S-Adenosyl-homocysteine + Precorrin 2 in the cytosol. S-Adenosyl-L-methionine:uroporphyrin-III C-methyltransferase (EC 2.1.1.107), encoded by NZ_CP016278_1_446737_446018. KEGG R03194; MetaNetX MNXR105137.
- S-Adenosyl-L-methionine + UroporphyrinogenIII <-> H+ + S-Adenosyl-homocysteine + Precorrin 1 in the cytosol. S-adenosyl-L-methionine:uroporphyrinogen-III C-methyltransferase (EC 2.1.1.107), encoded by NZ_CP016278_1_446737_446018. KEGG R07237; MetaNetX MNXR110922.
- S-Adenosyl-L-methionine + Precorrin 1 <-> S-Adenosyl-homocysteine + Precorrin 2 in the cytosol. S-adenosyl-L-methionine:precorrin-1 C-methyltransferase (EC 2.1.1.107), encoded by NZ_CP016278_1_446737_446018. KEGG R07238; MetaNetX MNXR110923.
- NAD + Precorrin 2 -> 2 H+ + NADH + Sirohydrochlorin in the cytosol. S-Adenosyl-L-methionine:uroporphyrin-III C-methyltransferase (EC 1.3.1.76), no gene assigned. KEGG R03947; MetaNetX MNXR104373.
- 2 H2O + 2 ATP + 2 L-Glutamine + Cobyrinate -> 2 Phosphate + 2 H+ + 2 ADP + 2 L-Glutamate + Cob(II)yrinate diamide in the cytosol. cobyrinate:L-glutamine amido-ligase (ADP-forming) (EC 6.3.5.11), encoded by NZ_CP016278_1_2126960_2125632.

Genes: NZ_CP016278_1_446737_446018, NZ_CP016278_1_2126960_2125632

Subsystem: cob(II)yrinate a,c-diamide biosynthesis I (early cobalt insertion)